A KEGG organism pathway
Organism: Xanthomonas sp. SI (Prokaryotes > Bacteria > other Gammaproteobacteria > Xanthomonas)
Derived from the reference map by orthology, which does not show that the pathway is active here.
Only part of this genome's gene assignments is listed here.

## Reaction sequence 1 (genes listed for only part of it)
Step 1: 3-Phospho-D-glycerate => 3-Phosphonooxypyruvate. 3-Phospho-D-glycerate + NAD+ <=> 3-Phosphonooxypyruvate + NADH + H+ (R01513, EC 1.1.1.95). Catalysed by D-3-phosphoglycerate dehydrogenase / 2-oxoglutarate reductase: serA (HEP75_02218).
Step 2: 3-Phosphonooxypyruvate => O-Phospho-L-serine. O-Phospho-L-serine + 2-Oxoglutarate <=> 3-Phosphonooxypyruvate + L-Glutamate (R04173, EC 2.6.1.52). Catalysed by phosphoserine aminotransferase: HEP75_02550.
Step 3: O-Phospho-L-serine => L-Serine. Reaction R00582.

## Further reactions
* Glycine => L-Serine. 5,10-Methylenetetrahydrofolate + Glycine + H2O <=> Tetrahydrofolate + L-Serine (R00945, EC 2.1.2.1). Catalysed by glycine hydroxymethyltransferase: glyA (HEP75_03515).
* 2-Phospho-D-glycerate <=> Phosphoenolpyruvate. 2-Phospho-D-glycerate <=> Phosphoenolpyruvate + H2O (R00658, EC 4.2.1.11). Catalysed by enolase 1/2/3: eno (HEP75_02072).
* Phosphoenolpyruvate => Oxaloacetate. Orthophosphate + Oxaloacetate <=> H2O + Phosphoenolpyruvate + CO2 (R00345, EC 4.1.1.31). Catalysed by phosphoenolpyruvate carboxylase: HEP75_00747.
* Oxaloacetate => (S)-Malate. (S)-Malate + NAD+ <=> Oxaloacetate + NADH + H+ (R00342, EC 1.1.1.37). Catalysed by malate dehydrogenase: mdh (HEP75_03244).
* Acetate <=> Acetyl-CoA. ATP + Acetate + CoA <=> AMP + Diphosphate + Acetyl-CoA (R00235, EC 6.2.1.1). Catalysed by acetyl-CoA synthetase: acs_2 (HEP75_04240).
* (2R)-3-Sulfolactate => 3-Sulfopyruvate. (2R)-3-Sulfolactate + NAD+ <=> 3-Sulfopyruvate + NADH + H+ (R07136, EC 1.1.1.37). Catalysed by malate dehydrogenase: mdh.
* Glycerone phosphate <=> D-Fructose 1,6-bisphosphate. D-Fructose 1,6-bisphosphate <=> Glycerone phosphate + D-Glyceraldehyde 3-phosphate (R01068, EC 4.1.2.13). Catalysed by fructose-bisphosphate aldolase, class I: HEP75_00987.
* D-Fructose 1,6-bisphosphate => D-Fructose 6-phosphate. D-Fructose 1,6-bisphosphate + H2O <=> D-Fructose 6-phosphate + Orthophosphate (R00762, EC 3.1.3.11). Catalysed by fructose-1,6-bisphosphatase I: cbbFC (HEP75_00025).
* D-Fructose 6-phosphate => D-Fructose 1,6-bisphosphate. ATP + D-Fructose 6-phosphate <=> ADP + D-Fructose 1,6-bisphosphate (R00756, EC 2.7.1.11). Catalysed by ATP-dependent phosphofructokinase / diphosphate-dependent phosphofructokinase: HEP75_00875.
* Methanol => Formaldehyde. Methanol + 2 Ferricytochrome cL <=> Formaldehyde + 2 Ferrocytochrome cL + 2 H+ (R01146, EC 1.1.2.10). Catalysed by lanthanide-dependent methanol dehydrogenase: HEP75_03461.
* L-Serine => 5,10-Methylenetetrahydromethanopterin. L-Serine + 5,6,7,8-Tetrahydromethanopterin <=> 5,10-Methylenetetrahydromethanopterin + Glycine + H2O (R09099, EC 2.1.2.1). Catalysed by glycine hydroxymethyltransferase: glyA.
* 2-Phospho-D-glycerate <=> 3-Phospho-D-glycerate (R01518, EC 5.4.2.11). Catalysed by 2,3-bisphosphoglycerate-dependent phosphoglycerate mutase: gpmA (HEP75_01439).
* Pyruvate => Phosphoenolpyruvate. ATP + Pyruvate + H2O <=> AMP + Phosphoenolpyruvate + Orthophosphate (R00199, EC 2.7.9.2). Catalysed by pyruvate, water dikinase: HEP75_02465.
* Formaldehyde <=> S-(Hydroxymethyl)glutathione. Glutathione + Formaldehyde <=> S-(Hydroxymethyl)glutathione (R06982, EC 4.4.1.22). Catalysed by S-(hydroxymethyl)glutathione synthase: HEP75_00789.
* S-(Hydroxymethyl)glutathione => S-Formylglutathione. S-(Hydroxymethyl)glutathione + NAD+ <=> S-Formylglutathione + NADH + H+ (R06983, EC 1.1.1.284). Catalysed by S-(hydroxymethyl)glutathione dehydrogenase / alcohol dehydrogenase: HEP75_00788, adhC (HEP75_03457).
* S-Formylglutathione => Formate. S-Formylglutathione + H2O <=> Formate + Glutathione (R00527, EC 3.1.2.12). Catalysed by S-formylglutathione hydrolase: HEP75_00790.

Name of this pathway: Methane metabolism - Xanthomonas sp. SI
KEGG pathway xai00680
Class: Metabolism > Energy metabolism
